Biosynthesis of secondary metabolites - Fulvivirga ligni (part 2 of 3)
KEGG pathway flw01110
Organism: Fulvivirga ligni (Prokaryotes > Bacteria > Bacteroidota > Fulvivirga)
The steps and any description are KEGG's general ones. This genome's genes are matched to them by orthology.

Siroheme biosynthesis, glutamyl-tRNA => siroheme (module M00846, partly present)
2) (S)-4-Amino-5-oxopentanoate <=> 5-Aminolevulinate. Reaction R02272 (hemL), as in step 3 of module M00121.
3) 5-Aminolevulinate <=> Porphobilinogen. Reaction R00036 (hemB), as in step 4 of module M00121.
4) Porphobilinogen <=> Hydroxymethylbilane. Reaction R00084 (hemC), as in step 5 of module M00121.
5) Hydroxymethylbilane <=> Uroporphyrinogen III. Reaction R03165 (LVD16_02220), as in step 6 of module M00121.
6) Uroporphyrinogen III <=> Precorrin 2. 2 S-Adenosyl-L-methionine + Uroporphyrinogen III <=> 2 S-Adenosyl-L-homocysteine + Precorrin 2 (R03194, EC 2.1.1.107). Catalysed by uroporphyrin-III C-methyltransferase: cobA (LVD16_04025), cobA (LVD16_25120).
7) Precorrin 2 <=> Sirohydrochlorin. Precorrin 2 + NAD+ <=> Sirohydrochlorin + NADH + H+ (R03947, EC 1.3.1.76). Catalysed by precorrin-2 dehydrogenase: LVD16_25125.
8) Sirohydrochlorin <=> Siroheme. Reaction R02864. No gene is listed for this step.

Shikimate pathway, phosphoenolpyruvate + erythrose-4P => chorismate (module M00022, partly present)
1) Phosphoenolpyruvate + D-Erythrose 4-phosphate <=> 2-Dehydro-3-deoxy-D-arabino-heptonate 7-phosphate. Phosphoenolpyruvate + D-Erythrose 4-phosphate + H2O <=> 2-Dehydro-3-deoxy-D-arabino-heptonate 7-phosphate + Orthophosphate (R01826, EC 2.5.1.54). Catalysed by 3-deoxy-7-phosphoheptulonate synthase: LVD16_10175, aroF (LVD16_22585).
2) 2-Dehydro-3-deoxy-D-arabino-heptonate 7-phosphate <=> 3-Dehydroquinate. 2-Dehydro-3-deoxy-D-arabino-heptonate 7-phosphate <=> 3-Dehydroquinate + Orthophosphate (R03083, EC 4.2.3.4). Catalysed by 3-dehydroquinate synthase: aroB (LVD16_07190), LVD16_20450.
3) 3-Dehydroquinate <=> 3-Dehydroshikimate. 3-Dehydroquinate <=> 3-Dehydroshikimate + H2O (R03084, EC 4.2.1.10). Catalysed by 3-dehydroquinate dehydratase II: aroQ (LVD16_25670).
4) 3-Dehydroshikimate <=> Shikimate. Reaction R02413. No gene is listed for this step.
5) Shikimate <=> Shikimate 3-phosphate. ATP + Shikimate <=> ADP + Shikimate 3-phosphate (R02412, EC 2.7.1.71). Catalysed by shikimate kinase: LVD16_00720.
6) Shikimate 3-phosphate <=> 5-O-(1-Carboxyvinyl)-3-phosphoshikimate. Phosphoenolpyruvate + Shikimate 3-phosphate <=> Orthophosphate + 5-O-(1-Carboxyvinyl)-3-phosphoshikimate (R03460, EC 2.5.1.19). Catalysed by 3-phosphoshikimate 1-carboxyvinyltransferase: LVD16_07180.
7) 5-O-(1-Carboxyvinyl)-3-phosphoshikimate <=> Chorismate. 5-O-(1-Carboxyvinyl)-3-phosphoshikimate <=> Chorismate + Orthophosphate (R01714, EC 4.2.3.5). Catalysed by chorismate synthase: aroC (LVD16_01960).

Ornithine-ammonia cycle (module M00978, partly present)
1) Ammonia <=> L-Glutamine. ATP + L-Glutamate + Ammonia <=> ADP + Orthophosphate + L-Glutamine (R00253, EC 6.3.1.2). Catalysed by glutamine synthetase: LVD16_08280, LVD16_24685.
2) L-Glutamine <=> Carbamoyl phosphate. 2 ATP + L-Glutamine + HCO3- + H2O <=> 2 ADP + Orthophosphate + L-Glutamate + Carbamoyl phosphate (R00575, EC 6.3.5.5). Catalysed by carbamoyl-phosphate synthase large subunit: carB (LVD16_06140); carbamoyl-phosphate synthase small subunit: carA (LVD16_07135).
3) Carbamoyl phosphate <=> L-Citrulline. Carbamoyl phosphate + L-Ornithine <=> Orthophosphate + L-Citrulline (R01398, EC 2.1.3.3). Catalysed by ornithine carbamoyltransferase: LVD16_11020.
4) L-Citrulline <=> N-(L-Arginino)succinate. ATP + L-Citrulline + L-Aspartate <=> AMP + Diphosphate + N-(L-Arginino)succinate (R01954, EC 6.3.4.5). Catalysed by argininosuccinate synthase: argG (LVD16_10515).
5) N-(L-Arginino)succinate <=> L-Arginine. N-(L-Arginino)succinate <=> Fumarate + L-Arginine (R01086, EC 4.3.2.1). Catalysed by argininosuccinate lyase: argH (LVD16_10480).
6) L-Arginine <=> CO2 + Ammonia. Reaction R13308. No gene is listed for this step.

Zeaxanthin biosynthesis, lycopene => beta-carotene => zeaxanthin (module M01045, partly present)
1) Lycopene <=> gamma-Carotene. Reaction R05341. No gene is listed for this step.
2) gamma-Carotene <=> beta-Carotene. Reaction R03824. No gene is listed for this step.
3) beta-Carotene <=> beta-Cryptoxanthin. beta-Carotene + 2 Reduced ferredoxin + H+ + Oxygen <=> beta-Cryptoxanthin + 2 Oxidized ferredoxin + H2O (R07558, EC 1.14.15.24). Catalysed by beta-carotene 3-hydroxylase: LVD16_12745.
4) beta-Cryptoxanthin <=> Zeaxanthin. beta-Cryptoxanthin + 2 Reduced ferredoxin + H+ + Oxygen <=> Zeaxanthin + 2 Oxidized ferredoxin + H2O (R07559, EC 1.14.15.24). Catalysed by beta-carotene 3-hydroxylase: LVD16_12745.

Further reactions
* 3-Oxo-OPC8-CoA <=> OPC6-CoA. OPC6-CoA + Acetyl-CoA <=> CoA + 3-Oxo-OPC8-CoA (R07891, EC 2.3.1.16). Catalysed by acetyl-CoA acyltransferase: LVD16_04310.
* 3-Oxo-OPC6-CoA <=> OPC4-CoA. OPC4-CoA + Acetyl-CoA <=> CoA + 3-Oxo-OPC6-CoA (R07895, EC 2.3.1.16). Catalysed by acetyl-CoA acyltransferase: LVD16_04310.
* 3-Oxo-OPC4-CoA <=> (+)-7-Isojasmonic acid CoA. (+)-7-Isojasmonic acid CoA + Acetyl-CoA <=> CoA + 3-Oxo-OPC4-CoA (R07899, EC 2.3.1.16). Catalysed by acetyl-CoA acyltransferase: LVD16_04310.
* 15-cis-Phytoene <=> all-trans-Phytofluene. 15-cis-Phytoene + Acceptor <=> all-trans-Phytofluene + Reduced acceptor (R09692, EC 1.3.99.28, 1.3.99.29, 1.3.99.31). Catalysed by phytoene desaturase: crtI (LVD16_12775).
* all-trans-Phytofluene <=> all-trans-zeta-Carotene. all-trans-Phytofluene + Acceptor <=> all-trans-zeta-Carotene + Reduced acceptor (R04787, EC 1.3.99.28, 1.3.99.29, 1.3.99.31). Catalysed by phytoene desaturase: crtI.
* all-trans-zeta-Carotene <=> all-trans-Neurosporene. all-trans-zeta-Carotene + Reduced acceptor + Oxygen <=> all-trans-Neurosporene + 2 H2O + Acceptor (R04798, EC 1.3.99.26, 1.3.99.28, 1.3.99.31). Catalysed by phytoene desaturase: crtI.
* all-trans-Neurosporene <=> Lycopene. all-trans-Neurosporene + Reduced acceptor + Oxygen <=> Lycopene + Acceptor + 2 H2O (R04800, EC 1.3.99.26, 1.3.99.31). Catalysed by phytoene desaturase: crtI.
* Acetyl-CoA <=> Acetoacetyl-CoA. 2 Acetyl-CoA <=> CoA + Acetoacetyl-CoA (R00238, EC 2.3.1.16, 2.3.1.9). Catalysed by acetyl-CoA C-acetyltransferase: LVD16_23350; acetyl-CoA acyltransferase: LVD16_04310.
* Hydrogen peroxide <=> Oxygen. 2 Hydrogen peroxide <=> Oxygen + 2 H2O (R00009, EC 1.11.1.6). Catalysed by catalase: LVD16_07960.
* Glycine <=> L-Serine. 5,10-Methylenetetrahydrofolate + Glycine + H2O <=> Tetrahydrofolate + L-Serine (R00945, EC 2.1.2.1). Catalysed by glycine hydroxymethyltransferase: LVD16_05860.
* Hydroxypyruvate <=> D-Glycerate. D-Glycerate + NAD+ <=> Hydroxypyruvate + NADH + H+ (R01388, EC 1.1.1.29). Catalysed by glycerate dehydrogenase: LVD16_03700.
* Glycine <=> Ammonia. Glycine + Tetrahydrofolate + NAD+ <=> 5,10-Methylenetetrahydrofolate + Ammonia + CO2 + NADH + H+ (R01221, EC 1.4.1.27). Catalysed by glycine cleavage system P protein (glycine dehydrogenase): gcvP (LVD16_01575); dihydrolipoyl dehydrogenase: lpdA (LVD16_05145), lpdA (LVD16_05755), LVD16_22550; glycine cleavage system T protein (aminomethyltransferase): gcvT (LVD16_07310); glycine cleavage system H protein: gcvH (LVD16_00830).
* Chorismate <=> 4-Hydroxybenzoate. 4-Hydroxybenzoate + Pyruvate <=> Chorismate (R01302, EC 4.1.3.40). Catalysed by chorismate lyase: LVD16_26540.
* 2-Methoxy-6-all-trans-polyprenyl-1,4-benzoquinol <=> 5-Methoxy-2-methyl-3-(all-trans-polyprenyl)benzene-1,4-diol. S-Adenosyl-L-methionine + 2-Methoxy-6-all-trans-polyprenyl-1,4-benzoquinol <=> S-Adenosyl-L-homocysteine + 5-Methoxy-2-methyl-3-(all-trans-polyprenyl)benzene-1,4-diol (R09737, EC 2.1.1.201). Catalysed by demethylmenaquinone methyltransferase / 2-methoxy-6-polyprenyl-1,4-benzoquinol methylase: ubiE.
* 3,4-Dihydroxy-L-phenylalanine <=> 4,5-seco-Dopa. 3,4-Dihydroxy-L-phenylalanine + Oxygen <=> 4,5-seco-Dopa (R08836, EC 1.13.11.-). Catalysed by 4,5-DOPA dioxygenase extradiol: ygiD (LVD16_10845).
* D-Fructose 6-phosphate <=> D-Mannose 6-phosphate. D-Mannose 6-phosphate <=> D-Fructose 6-phosphate (R00772, EC 5.3.1.8). Catalysed by mannose-6-phosphate isomerase: LVD16_17785.
* D-Mannose 6-phosphate <=> D-Mannose 1-phosphate (R01818, EC 5.4.2.8). Catalysed by phosphomannomutase: glmM (LVD16_02085).
* D-Mannose 1-phosphate <=> GDP-mannose. GTP + D-Mannose 1-phosphate <=> Diphosphate + GDP-mannose (R00885, EC 2.7.7.13). Catalysed by mannose-1-phosphate guanylyltransferase: LVD16_01155.
* Anthraniloyl-CoA <=> 2-Methylquinolin-4-ol. Anthraniloyl-CoA + 2 Malonyl-CoA <=> 2-Methylquinolin-4-ol + 3 CO2 + 3 CoA (R12049, EC 2.3.1.-). Catalysed by acyl carrier protein: LVD16_03435, LVD16_06895, LVD16_06925, LVD16_09115, LVD16_09920, LVD16_25845.
* Indoleglycerol phosphate <=> Indole. Indoleglycerol phosphate <=> Indole + D-Glyceraldehyde 3-phosphate (R02340, EC 4.2.1.20). Catalysed by tryptophan synthase alpha chain: trpA; tryptophan synthase beta chain: trpB.
* L-Methionine <=> S-Adenosyl-L-methionine. Orthophosphate + Diphosphate + S-Adenosyl-L-methionine <=> ATP + L-Methionine + H2O (R00177, EC 2.5.1.6). Catalysed by S-adenosylmethionine synthetase: metK (LVD16_04920).
* O-Phospho-L-serine <=> N-[(2S)-2-Amino-2-carboxyethyl]-L-glutamate. O-Phospho-L-serine + L-Glutamate <=> N-[(2S)-2-Amino-2-carboxyethyl]-L-glutamate + Orthophosphate (R11705, EC 2.5.1.140). Catalysed by N-(2-amino-2-carboxyethyl)-L-glutamate synthase: sbnA (LVD16_11025), sbnA (LVD16_17820).
* ADP-glucose <=> Amylose. ADP-glucose + Amylose <=> ADP + Amylose (R02421, EC 2.4.1.21). Catalysed by starch synthase: LVD16_06050.
* Amylose <=> Starch (R02110, EC 2.4.1.18). Catalysed by 1,4-alpha-glucan branching enzyme: LVD16_18440.
* L-Serine <=> O-Acetyl-L-serine. L-Serine + Acetyl-CoA <=> O-Acetyl-L-serine + CoA (R00586, EC 2.3.1.30). Catalysed by serine O-acetyltransferase: LVD16_10710.
* 7-Chloro-L-tryptophan <=> Monodechloroaminopyrrolnitrin. 7-Chloro-L-tryptophan + Oxygen <=> Monodechloroaminopyrrolnitrin + CO2 + 2 H2O (R11105). Catalysed by monodechloroaminopyrrolnitrin synthase: LVD16_06345.
* alpha-Carotene <=> Zeinoxanthin. alpha-Carotene + 2 Reduced ferredoxin + H+ + Oxygen <=> Zeinoxanthin + 2 Oxidized ferredoxin + H2O (R07530, EC 1.14.15.24). Catalysed by beta-carotene 3-hydroxylase: LVD16_12745.
* Canthaxanthin <=> Phoenicoxanthin. Canthaxanthin + 2 Reduced ferredoxin + H+ + Oxygen <=> Phoenicoxanthin + 2 Oxidized ferredoxin + H2O (R07568, EC 1.14.15.24). Catalysed by beta-carotene 3-hydroxylase: LVD16_12745.
* Phoenicoxanthin <=> Astaxanthin. Phoenicoxanthin + 2 Reduced ferredoxin + H+ + Oxygen <=> Astaxanthin + 2 Oxidized ferredoxin + H2O (R07572, EC 1.14.15.24). Catalysed by beta-carotene 3-hydroxylase: LVD16_12745.
* Chorismate <=> Prephenate (R01715, EC 5.4.99.5). Catalysed by chorismate mutase / prephenate dehydratase: pheA (LVD16_07195).
* Prephenate <=> Phenylpyruvate. Prephenate <=> Phenylpyruvate + H2O + CO2 (R01373, EC 4.2.1.51). Catalysed by chorismate mutase / prephenate dehydratase: pheA.
* Phenylpyruvate <=> L-Phenylalanine. L-Phenylalanine + 2-Oxoglutarate <=> Phenylpyruvate + L-Glutamate (R00694, EC 2.6.1.1, 2.6.1.9). Catalysed by aspartate aminotransferase: LVD16_06685; histidinol-phosphate aminotransferase: LVD16_06470, hisC.
* L-Ornithine <=> D-Ornithine (R00672, EC 5.1.1.12). Catalysed by ornithine racemase: LVD16_15390.
* L-Arogenate <=> L-Phenylalanine. L-Arogenate <=> L-Phenylalanine + H2O + CO2 (R00691, EC 4.2.1.51). Catalysed by chorismate mutase / prephenate dehydratase: pheA.
* L-Lysine <=> Cadaverine. L-Lysine <=> Cadaverine + CO2 (R00462, EC 4.1.1.18). Catalysed by lysine decarboxylase: LVD16_17545.
* Cadaverine => N-Hydroxycadaverine. Cadaverine + FADH2 + Oxygen <=> N-Hydroxycadaverine + FAD + H2O (R13598, EC 1.14.13.-). Catalysed by putrescine/cadaverine/1,3-diaminopropane N-hydroxylase: LVD16_14410, LVD16_17540.
* L-Histidine => Hercynine. L-Histidine + 3 S-Adenosyl-L-methionine + H+ <=> Hercynine + 3 S-Adenosyl-L-homocysteine (R01169, EC 2.1.1.44). Catalysed by L-histidine Nalpha-methyltransferase: egtD (LVD16_25225).
* trans,trans-Farnesyl diphosphate <=> di-trans,poly-cis-Undecaprenyl diphosphate. trans,trans-Farnesyl diphosphate + 8 Isopentenyl diphosphate <=> di-trans,poly-cis-Undecaprenyl diphosphate + 8 Diphosphate (R06447, EC 2.5.1.31). Catalysed by undecaprenyl diphosphate synthase: LVD16_05915.
* trans,trans-Farnesyl diphosphate <=> all-trans-Octaprenyl diphosphate. trans,trans-Farnesyl diphosphate + 5 Isopentenyl diphosphate <=> all-trans-Octaprenyl diphosphate + 5 Diphosphate (R09248, EC 2.5.1.90). Catalysed by octaprenyl-diphosphate synthase: LVD16_08905.
* S-Farnesyl protein <=> Protein C-terminal S-farnesyl-L-cysteine. S-Farnesyl protein + H2O <=> Protein C-terminal S-farnesyl-L-cysteine + Peptide (R09845, EC 3.4.24.84). Catalysed by STE24 endopeptidase: LVD16_24205.
* Acyl-carrier protein + Malonyl-CoA <=> Malonyl-[acyl-carrier protein]. Malonyl-CoA + Acyl-carrier protein <=> CoA + Malonyl-[acyl-carrier protein] (R01626, EC 2.3.1.39). Catalysed by [acyl-carrier-protein] S-malonyltransferase: fabD (LVD16_24880).
* Acetyl-CoA <=> Malonyl-CoA. ATP + Acetyl-CoA + HCO3- <=> ADP + Orthophosphate + Malonyl-CoA (R00742, EC 6.4.1.2). Catalysed by acetyl-CoA carboxylase, biotin carboxylase subunit: accC (LVD16_15525), accC (LVD16_24985); acetyl-CoA carboxylase carboxyl transferase subunit alpha: LVD16_16975; acetyl-CoA carboxylase carboxyl transferase subunit beta: accD (LVD16_05520); acetyl-CoA carboxylase biotin carboxyl carrier protein: accB (LVD16_24980).
* Acetate <=> Acetyl-CoA. ATP + Acetate + CoA <=> AMP + Diphosphate + Acetyl-CoA (R00235, EC 6.2.1.1). Catalysed by acetyl-CoA synthetase: acs (LVD16_02725).
* Propanoyl-CoA + Acetyl-CoA <=> 2-Methylacetoacetyl-CoA. Propanoyl-CoA + Acetyl-CoA <=> CoA + 2-Methylacetoacetyl-CoA (R00927, EC 2.3.1.16). Catalysed by acetyl-CoA acyltransferase: LVD16_04310.
* cis-beta-D-Glucosyl-2-hydroxycinnamate <=> cis-2-Hydroxycinnamate. cis-beta-D-Glucosyl-2-hydroxycinnamate + H2O <=> cis-2-Hydroxycinnamate + D-Glucose (R04998, EC 3.2.1.21). Catalysed by beta-glucosidase: bglX (LVD16_01915), LVD16_04265, LVD16_08825, LVD16_10850, LVD16_17800, LVD16_22665, bglX (LVD16_22895), LVD16_23845.
* Acetaldehyde <=> Acetate. Acetaldehyde + NADP+ + H2O <=> Acetate + NADPH + H+ (R00711, EC 1.2.1.-). Catalysed by aldehyde dehydrogenase: LVD16_13335.
* Malonyl-CoA <=> Dodecanoyl-[acyl-carrier protein]. Malonyl-CoA + Acetyl-CoA <=> Dodecanoyl-[acyl-carrier protein] (R11671). Catalysed by 3-oxoacyl-[acyl-carrier protein] reductase: fabG (LVD16_05735), LVD16_06290, fabG (LVD16_06885), fabG (LVD16_23880); enoyl-[acyl-carrier protein] reductase I: LVD16_19730; [acyl-carrier-protein] S-malonyltransferase: fabD.
* 4-Hydroxybenzoyl-CoA <=> 4-Hydroxybenzoate. 4-Hydroxybenzoyl-CoA + H2O <=> 4-Hydroxybenzoate + CoA (R01301, EC 3.1.2.23). Catalysed by 4-hydroxybenzoyl-CoA thioesterase: LVD16_09325.
* L-Aspartate <=> Oxaloacetate. L-Aspartate + 2-Oxoglutarate <=> Oxaloacetate + L-Glutamate (R00355, EC 2.6.1.1). Catalysed by aspartate aminotransferase: LVD16_06685.
* Oxaloacetate <=> Phosphoenolpyruvate. ATP + Oxaloacetate <=> ADP + Phosphoenolpyruvate + CO2 (R00341, EC 4.1.1.49). Catalysed by phosphoenolpyruvate carboxykinase (ATP): pckA (LVD16_15195), pckA (LVD16_18180).
* Pyruvate <=> Phosphoenolpyruvate. ATP + Pyruvate <=> ADP + Phosphoenolpyruvate (R00200, EC 2.7.1.40). Catalysed by pyruvate kinase: LVD16_03345, pyk (LVD16_09930).
* Pyruvate <=> Acetyl-CoA. Pyruvate + CoA + NAD+ <=> Acetyl-CoA + CO2 + NADH + H+ (R00209, EC 1.2.1.104). Catalysed by pyruvate dehydrogenase E1 component subunit alpha: pdhA (LVD16_00990); pyruvate dehydrogenase E1 component subunit beta: LVD16_11375; dihydrolipoyl dehydrogenase: lpdA, LVD16_22550; pyruvate dehydrogenase E2 component (dihydrolipoyllysine-residue acetyltransferase): LVD16_21665.
* Sinapyl alcohol <=> Syringyl lignin (R03919, EC 1.11.1.21). Catalysed by catalase-peroxidase: katG (LVD16_16555).
* L-Tyrosine <=> 3-(4-Hydroxyphenyl)pyruvate. L-Tyrosine + 2-Oxoglutarate <=> 3-(4-Hydroxyphenyl)pyruvate + L-Glutamate (R00734, EC 2.6.1.1, 2.6.1.9). Catalysed by aspartate aminotransferase: LVD16_06685; histidinol-phosphate aminotransferase: LVD16_06470, hisC.
* Coniferyl alcohol <=> Guaiacyl lignin (R02596, EC 1.11.1.21). Catalysed by catalase-peroxidase: katG.
* 4-Coumaryl alcohol <=> p-Hydroxyphenyl lignin (R04007, EC 1.11.1.21). Catalysed by catalase-peroxidase: katG.
* Dimethylallyl diphosphate <=> tRNA containing 6-isopentenyladenosine. Dimethylallyl diphosphate + tRNA adenine <=> Diphosphate + tRNA containing 6-isopentenyladenosine (R01122, EC 2.5.1.75). Catalysed by tRNA dimethylallyltransferase: miaA (LVD16_09960).
* Dimethylallyl diphosphate <=> 1-Hydroxy-2-methyl-2-butenyl 4-diphosphate. Dimethylallyl diphosphate + 2 Oxidized ferredoxin + H2O <=> 1-Hydroxy-2-methyl-2-butenyl 4-diphosphate + 2 Reduced ferredoxin + 2 H+ (R08210, EC 1.17.7.4). Catalysed by 4-hydroxy-3-methylbut-2-en-1-yl diphosphate reductase: LVD16_04460.
* Menaquinone <=> Menaquinol. Menaquinone + H+ + NADH <=> Menaquinol + NAD+ (R02964, EC 1.6.5.2). Catalysed by NAD(P)H dehydrogenase (quinone): LVD16_24120; NAD(P)H dehydrogenase (quinone): wrbA (LVD16_17940); NAD(P)H dehydrogenase (quinone): LVD16_17635.
* Phylloquinol <=> Phylloquinone. Phylloquinone + NADH + H+ <=> Phylloquinol + NAD+ (R03816, EC 1.6.5.2). Catalysed by NAD(P)H dehydrogenase (quinone): LVD16_24120; NAD(P)H dehydrogenase (quinone): wrbA; NAD(P)H dehydrogenase (quinone): LVD16_17635.
* L-Valine <=> 3-Methyl-2-oxobutanoic acid. L-Valine + H2O + NAD+ <=> 3-Methyl-2-oxobutanoic acid + Ammonia + NADH + H+ (R01434, EC 1.4.1.9). Catalysed by leucine dehydrogenase: LVD16_03965.
* L-Isoleucine <=> (S)-3-Methyl-2-oxopentanoic acid. L-Isoleucine + NAD+ + H2O <=> (S)-3-Methyl-2-oxopentanoic acid + Ammonia + NADH + H+ (R02196, EC 1.4.1.9). Catalysed by leucine dehydrogenase: LVD16_03965.
* 2-Oxoglutarate <=> Succinyl-CoA. 2-Oxoglutarate + CoA + NAD+ <=> Succinyl-CoA + CO2 + NADH + H+ (R08549, EC 1.2.1.105). Catalysed by 2-oxoglutarate dehydrogenase E1 component: LVD16_05155; dihydrolipoyl dehydrogenase: lpdA, LVD16_22550; 2-oxoglutarate dehydrogenase E2 component (dihydrolipoamide succinyltransferase): odhB (LVD16_05150), LVD16_09985.
* L-Glutamate <=> 2-Oxoglutarate. 2 L-Glutamate + NADP+ <=> L-Glutamine + 2-Oxoglutarate + NADPH + H+ (R00114, EC 1.4.1.13). Catalysed by glutamate synthase (NADPH) large chain: gltB (LVD16_01630); glutamate synthase (NADPH) small chain: LVD16_01635.
* L-Glutamate <=> N-Acetyl-L-glutamate. Acetyl-CoA + L-Glutamate <=> CoA + N-Acetyl-L-glutamate (R00259, EC 2.3.1.1). Catalysed by glutamate N-acetyltransferase / amino-acid N-acetyltransferase: argJ (LVD16_09810).
* N-Acetyl-L-glutamate <=> N-Acetyl-L-glutamate 5-phosphate. ATP + N-Acetyl-L-glutamate <=> ADP + N-Acetyl-L-glutamate 5-phosphate (R02649, EC 2.7.2.8). Catalysed by acetylglutamate kinase: argB (LVD16_09795), argB (LVD16_10490).
* Links L-2,4-Diaminobutanoate and 1,3-Diaminopropane. L-2,4-Diaminobutanoate <=> 1,3-Diaminopropane + CO2 (R07650, EC 4.1.1.86). Catalysed by L-2,4-diaminobutyrate decarboxylase: LVD16_14415.
* Uroporphyrinogen I <=> Coproporphyrinogen I. Uroporphyrinogen I <=> Coproporphyrinogen I + 4 CO2 (R04972, EC 4.1.1.37). Catalysed by uroporphyrinogen decarboxylase: hemE.
* Protoporphyrin <=> Magnesium protoporphyrin. ATP + Protoporphyrin + Magnesium cation + H2O <=> ADP + Orthophosphate + Magnesium protoporphyrin + 2 H+ (R03877, EC 6.6.1.1). Catalysed by magnesium chelatase subunit I: LVD16_26800.
* Heme <=> Heme O. Heme + H2O + trans,trans-Farnesyl diphosphate <=> Heme O + Diphosphate (R07411, EC 2.5.1.141). Catalysed by heme o synthase: cyoE (LVD16_13080).
* Heme O <=> Heme A. Heme O + H2O + 2 Acceptor <=> Heme A + 2 Reduced acceptor (R07412, EC 1.17.99.9). Catalysed by heme a synthase: LVD16_13075.
* 3-Phospho-D-glycerate <=> 3-Phospho-D-glyceroyl phosphate. ATP + 3-Phospho-D-glycerate <=> ADP + 3-Phospho-D-glyceroyl phosphate (R01512, EC 2.7.2.3). Catalysed by phosphoglycerate kinase: LVD16_20550.
* 3-Phospho-D-glycerate <=> 3-Phosphonooxypyruvate. 3-Phospho-D-glycerate + NAD+ <=> 3-Phosphonooxypyruvate + NADH + H+ (R01513, EC 1.1.1.95). Catalysed by D-3-phosphoglycerate dehydrogenase / 2-oxoglutarate reductase: serA (LVD16_15985), LVD16_24930.
* L-Serine <=> Pyruvate. L-Serine <=> Pyruvate + Ammonia (R00220, EC 4.3.1.17, 4.3.1.19). Catalysed by L-serine dehydratase: sdaAA (LVD16_01195), sdaAB (LVD16_15485); threonine dehydratase: ilvA (LVD16_08995).
* L-Serine <=> L-Cysteine. L-Serine + Hydrogen sulfide <=> L-Cysteine + H2O (R00891, EC 4.2.1.22). Catalysed by cystathionine beta-synthase: LVD16_21175.
* L-Serine <=> L-Cystathionine. L-Serine + L-Homocysteine <=> L-Cystathionine + H2O (R01290, EC 4.2.1.22). Catalysed by cystathionine beta-synthase: LVD16_21175.
* L-Cystathionine <=> L-Cysteine. L-Cystathionine + H2O <=> L-Cysteine + Ammonia + 2-Oxobutanoate (R01001, EC 4.4.1.1). Catalysed by cystathionine gamma-lyase / homocysteine desulfhydrase: LVD16_02685.
* L-Cystathionine <=> L-Homocysteine. L-Cystathionine + H2O <=> L-Homocysteine + Ammonia + Pyruvate (R01286, EC 4.4.1.13). Catalysed by cysteine-S-conjugate beta-lyase: LVD16_24745.
* L-Homocysteine <=> L-Methionine. 5-Methyltetrahydrofolate + L-Homocysteine <=> Tetrahydrofolate + L-Methionine (R00946, EC 2.1.1.13). Catalysed by 5-methyltetrahydrofolate--homocysteine methyltransferase: metH (LVD16_15725).
* 2-(2'-Methylthio)ethylmalic acid <=> 3-(2'-Methylthio)ethylmalic acid (R08620, EC 4.2.1.170). Catalysed by 3-isopropylmalate/(R)-2-methylmalate dehydratase large subunit: leuC.
* 2-Oxo-5-methylthiopentanoic acid <=> Homomethionine. 2-Oxo-5-methylthiopentanoic acid + L-Amino acid <=> Homomethionine + 2-Oxo acid (R08622, EC 2.6.1.-). Catalysed by branched-chain amino acid aminotransferase: LVD16_04340, LVD16_07430, LVD16_07775, LVD16_08970.
* L-Homocysteine <=> L-Methionine. 5-Methyltetrahydropteroyltri-L-glutamate + L-Homocysteine <=> Tetrahydropteroyltri-L-glutamate + L-Methionine (R04405, EC 2.1.1.14). Catalysed by 5-methyltetrahydropteroyltriglutamate--homocysteine methyltransferase: metE (LVD16_22340).
* 2-Phospho-D-glycerate <=> Phosphoenolpyruvate. 2-Phospho-D-glycerate <=> Phosphoenolpyruvate + H2O (R00658, EC 4.2.1.11). Catalysed by enolase 1/2/3: eno (LVD16_07140).
* 2-Phospho-D-glycerate <=> 3-Phospho-D-glycerate (R01518, EC 5.4.2.12). Catalysed by 2,3-bisphosphoglycerate-independent phosphoglycerate mutase: gpmI (LVD16_04375).
* Ammonia <=> L-Glutamine. L-Glutamine + H2O <=> L-Glutamate + Ammonia (R00256, EC 3.5.1.2, 6.3.5.5). Catalysed by glutaminase: LVD16_25795; carbamoyl-phosphate synthase large subunit: carB; carbamoyl-phosphate synthase small subunit: carA.
* L-Proline <=> (S)-1-Pyrroline-5-carboxylate. L-Proline + NAD+ <=> (S)-1-Pyrroline-5-carboxylate + NADH + H+ (R01248, EC 1.5.1.2). Catalysed by pyrroline-5-carboxylate reductase: proC (LVD16_10505).
* L-Proline <=> (S)-1-Pyrroline-5-carboxylate. L-Proline + NADP+ <=> (S)-1-Pyrroline-5-carboxylate + NADPH + H+ (R01251, EC 1.5.1.2). Catalysed by pyrroline-5-carboxylate reductase: proC.
* L-Proline <=> (S)-1-Pyrroline-5-carboxylate. L-Proline + Quinone <=> (S)-1-Pyrroline-5-carboxylate + Hydroquinone (R01253, EC 1.5.5.2). Catalysed by proline dehydrogenase: LVD16_07200, LVD16_13765.
* CDP-diacylglycerol <=> Phosphatidylserine. CDP-diacylglycerol + L-Serine <=> CMP + Phosphatidylserine (R01800, EC 2.7.8.8). Catalysed by CDP-diacylglycerol---serine O-phosphatidyltransferase: pssA (LVD16_01800).
* Phosphatidylserine <=> Phosphatidylethanolamine. Phosphatidylserine <=> Phosphatidylethanolamine + CO2 (R02055, EC 4.1.1.65). Catalysed by phosphatidylserine decarboxylase: LVD16_05220.
* Phosphatidate <=> CDP-diacylglycerol. CTP + Phosphatidate <=> Diphosphate + CDP-diacylglycerol (R01799, EC 2.7.7.41). Catalysed by phosphatidate cytidylyltransferase: LVD16_05210.
* Phosphatidate <=> 1-Acyl-sn-glycerol 3-phosphate. Phosphatidate + CoA <=> 1-Acyl-sn-glycerol 3-phosphate + Acyl-CoA (R02241, EC 2.3.1.51). Catalysed by 1-acyl-sn-glycerol-3-phosphate acyltransferase: LVD16_07325, LVD16_21140.
